Path2Models BMID000000142555: Nicotinate and nicotinamide metabolism
Organism: Helicobacter pylori PeCan18
12 reactions and 7 genes.
The model assigns no subsystems; reactions are grouped by the KEGG pathway of their KEGG reaction, so a group may be only a fragment of its pathway. Arrows are two-way because the pipeline did not curate directions.

- Iminoaspartate + glycerone phosphate <=> 2 H2O + quinolinate(2-) + phosphate in the intracellular. glycerone phosphate:iminosuccinate alkyltransferase (cyclizing) (EC 2.5.1.72), encoded by HPPC18_06780. KEGG R04292.
- 2 H(+) + 5-phosphoribosyl diphosphate + quinolinate(2-) <=> diphosphate(3-) + CO(2) + nicotinate beta-D-ribonucleotide in the intracellular. Nicotinate-nucleotide:pyrophosphate phosphoribosyltransferase (carboxylating) (EC 2.4.2.19), encoded by HPPC18_06775. KEGG R03348.
- nicotinate beta-D-ribonucleotide + H2O <=> beta-D-ribosylnicotinate + phosphate in the intracellular. Nicotinate D-ribonucleotide phosphohydrolase (EC 3.1.3.5), encoded by HPPC18_04570. KEGG R03346.
- H(+) + nicotinate + alpha-D-ribose 1-phosphate(2-) <=> beta-D-ribosylnicotinate + phosphate in the intracellular. Nicotinate D-ribonucleoside:orthophosphate ribosyltransferase (EC 2.4.2.1), encoded by HPPC18_05860. KEGG R02295.
- H(+) + nicotinate beta-D-ribonucleotide + ATP <=> diphosphate(3-) + deamido-NAD(2-) in the intracellular. ATP:nicotinamide-nucleotide adenylyltransferase (EC 2.7.7.1, 2.7.7.18), encoded by HPPC18_06685. KEGG R03005.
- H(+) + diphosphate(3-) + AMP + NAD(+) <=> NH4(+) + ATP + deamido-NAD(2-) in the intracellular. deamido-NAD+:ammonia ligase (AMP-forming) (EC 6.3.1.5, 6.3.5.1), encoded by HPPC18_01665. KEGG R00189.
- H2O + ATP + deamido-NAD(2-) + L-glutamine zwitterion <=> H(+) + diphosphate(3-) + AMP + NAD(+) + L-glutamate in the intracellular. Deamido-NAD+:L-glutamine amido-ligase (AMP-forming) (EC 6.3.1.5, 6.3.5.1), encoded by HPPC18_01665. KEGG R00257.
- H(+) + ATP + beta-nicotinamide D-ribonucleotide <=> diphosphate(3-) + NAD(+) in the intracellular. ATP:nicotinamide-nucleotide adenylyltransferase (EC 2.7.7.1, 2.7.7.18), encoded by HPPC18_06685. KEGG R00137.
- H(+) + NADP(+) + ADP <=> ATP + NAD(+) in the intracellular. ATP:NAD+ 2'-phosphotransferase (EC 2.7.1.23), encoded by HPPC18_06880. KEGG R00104.
- NADPH + NAD(+) <=> NADH(2-) + NADP(+) in the intracellular. NADPH:NAD+ oxidoreductase (EC 1.6.1.1, 1.6.1.2), encoded by HPPC18_06880. KEGG R00112.
- H2O + beta-nicotinamide D-ribonucleotide <=> beta-nicotinamide D-riboside + phosphate in the intracellular. Nicotinamide ribonucleotide phosphohydrolase (EC 3.1.3.5), encoded by HPPC18_04570. KEGG R02323.
- H(+) + nicotinamide + alpha-D-ribose 1-phosphate(2-) <=> beta-nicotinamide D-riboside + phosphate in the intracellular. N-Ribosylnicotinamide:orthophosphate ribosyltransferase (EC 2.4.2.1), encoded by HPPC18_05860. KEGG R02294.